One subsystem of SR_LR (itsamit/BovineGut), a genome-scale metabolic model of an organism or community that the file does not name: 10 reactions and 10 genes.
The model file names no subsystems; reactions are grouped by the subsystem or pathway that their identifiers have in BiGG, VMH, KEGG or MetaCyc, so a group may be only a fragment of its pathway.

1. N-Acetyl-beta-alanine amidohydrolase, EC 3.5.1.21
   N-Acetyl-beta-alanine + H2O <=> beta-Alanine + Acetate  (c0sr)
   Genes: fig|6666666.1104745.peg.1446

2. beta alanine 2 oxoglutarate aminotransferase, EC 2.6.1.19, 2.6.1.55
   2-Oxoglutarate + beta-Alanine <=> L-Glutamate + 3-Oxopropanoate  (c0sr)
   Genes: fig|6666666.1104745.peg.1816

3. Pantoate beta alanine ligase AMP forming, EC 6.3.2.1
   ATP + beta-Alanine + Pantoate <=> PPi + AMP + 2 H+ + PAN  (c0sr)
   Genes: fig|6666666.1104745.peg.1853

4. 3-Hydroxypropionyl-CoA hydro-lyase, EC 4.2.1.116, 4.2.1.17
   3-Hydroxypropanoyl-CoA <=> Acrylyl-CoA + H2O  (c0sr)
   Genes: fig|6666666.1104745.peg.365

5. beta alanyl CoA ammonia lyase acryloyl CoA forming, EC 4.3.1.6
   beta-Alanyl-CoA <=> NH3 + Acrylyl-CoA  (c0sr)
   Genes: fig|6666666.1104745.peg.2880

6. L aspartate 1 carboxy lyase beta alanine forming, EC 4.1.1.11, 4.1.1.15
   L-Aspartate + H+ => CO2 + beta-Alanine  (c0sr)
   Genes: fig|6666666.1104745.peg.1854 or fig|6666666.1104745.peg.1553 or fig|6666666.1104745.peg.694

7. N-Acetyl-beta-alanine amidohydrolase, EC 3.5.1.21
   N-Acetyl-beta-alanine + H2O <=> beta-Alanine + Acetate  (c0lr)
   Genes: fig|6666666.1104740.peg.483

8. (R)-Pantoate:beta-alanine ligase (AMP-forming), EC 6.3.2.1
   Pantoate + ATP + beta-Alanine => PPi + AMP + 2 H+ + PAN  (c0lr)

9. beta alanyl CoA ammonia lyase acryloyl CoA forming, EC 4.3.1.6
   beta-Alanyl-CoA <=> Acrylyl-CoA + NH3  (c0lr)
   Genes: fig|6666666.1104740.peg.2129

10. L-aspartate 1-carboxy-lyase (beta-alanine-forming), EC 4.1.1.11, 4.1.1.15
   L-Aspartate + H+ => CO2 + beta-Alanine  (c0lr)

Subsystem: beta-Alanine metabolism